One subsystem of B_producta (DriesClose/Validation-PaRMMoSaHN), a genome-scale metabolic model of an organism or community that the file does not name: 3 reactions and 1 gene.

1. ATP:pyridoxal 5'-phosphotransferase, EC 2.7.1.35
   ATP + Pyridoxal -> H+ + ADP + Pyridoxal phosphate  (cytosol)
   Genes: OCPOBL_10020

2. ATP:pyridoxine 5'-phosphotransferase, EC 2.7.1.35
   ATP + Pyridoxol -> H+ + ADP + Pyridoxine phosphate  (cytosol)
   Genes: OCPOBL_10020

3. ATP:pyridoxal 5'-phosphotransferase, EC 2.7.1.35
   ATP + PM -> H+ + ADP + Pyridoxamine phosphate  (cytosol)
   Genes: OCPOBL_10020

Subsystem: pyridoxal 5'-phosphate salvage I